Phenylalanine metabolism in an organism or community that the file does not name
Subsystem of SRR9220606.asm1 (Gibbons-Lab/2021_microbiome_course_data), a genome-scale metabolic model of an organism or community that the file does not name. It holds 4 reactions and 8 genes.
The model file names no subsystems; reactions are grouped by the subsystem or pathway that their identifiers have in BiGG, VMH, KEGG or MetaCyc, so a group may be only a fragment of its pathway.

- Hydrogen + O2 + Phenylacetyl-CoA → 1,2-Dihydroxy-1,2-dihydrophenylacetyl-CoA in the cytosol. Phenylacetyl-CoA oxygenase/reductase, encoded by k141_61_276 and k141_61_277 and k141_61_278 and k141_61_279 and k141_61_280.
- FAD + H2O + D-phenylalanine + 2 H+ → FADH2 + Ammonium + Phenylpyruvate in the cytosol. D Amino acid dehydrogenase  phe D, encoded by k141_45_191.
- H+ + L-Phenylalanine → CO2 + Phenethylamine in the cytosol. L-Phenylalanine carboxy-lyase (EC 4.1.1.28, 4.1.1.53), encoded by k141_949_348.
- H2O + O2 + Phenethylamine → Hydrogen peroxide + Ammonium + Phenylacetaldehyde in the cytosol. Phenethylamine oxidase (EC 1.4.3.21, 1.4.3.22, 1.4.3.4, 1.4.3.6), encoded by k141_61_284.